# Pentose phosphate pathway - Salmonella bongori serovar 48:z41:--
KEGG pathway sbv00030
Organism: Salmonella bongori serovar 48:z41:-- (Prokaryotes > Bacteria > Enterobacteria > Salmonella)
Derived from the reference map by orthology, which does not show that the pathway is active here.
Class: Metabolism > Carbohydrate metabolism

The pentose phosphate pathway is a process of glucose turnover that produces NADPH as reducing equivalents and pentoses as essential parts of nucleotides. There are two different phases in the pathway. One is irreversible oxidative phase in which glucose-6P is converted to ribulose-5P by oxidative decarboxylation, and NADPH is generated. The other is reversible non-oxidative phase in which phosphorylated sugars are interconverted to generate xylulose-5P, ribulose-5P, and ribose-5P. Phosphoribosyl pyrophosphate (PRPP) formed from ribose-5P is an activated compound used in the biosynthesis of histidine and purine/pyrimidine nucleotides. This pathway map also shows the Entner-Doudoroff pathway where 6-P-gluconate is dehydrated and then cleaved into pyruvate and glyceraldehyde-3P.

## Pentose phosphate pathway (Pentose phosphate cycle) (module M00004, complete in this genome)
1. beta-D-Glucose 6-phosphate => D-Glucono-1,5-lactone 6-phosphate. beta-D-Glucose 6-phosphate + NADP+ <=> D-Glucono-1,5-lactone 6-phosphate + NADPH + H+ (R02736, EC 1.1.1.363, 1.1.1.49). Catalysed by glucose-6-phosphate 1-dehydrogenase: N643_08390. Alternatively: beta-D-Glucose 6-phosphate + NAD+ <=> D-Glucono-1,5-lactone 6-phosphate + NADH + H+ (R10907, EC 1.1.1.363). Catalysed by glucose-6-phosphate 1-dehydrogenase: N643_08390.
2. D-Glucono-1,5-lactone 6-phosphate => 6-Phospho-D-gluconate. D-Glucono-1,5-lactone 6-phosphate + H2O <=> 6-Phospho-D-gluconate (R02035, EC 3.1.1.31). Catalysed by 6-phosphogluconolactonase: N643_03380.
3. 6-Phospho-D-gluconate => D-Ribulose 5-phosphate. 6-Phospho-D-gluconate + NADP+ <=> D-Ribulose 5-phosphate + CO2 + NADPH + H+ (R01528, EC 1.1.1.44). Catalysed by 6-phosphogluconate dehydrogenase: N643_09245. Alternatively: 6-Phospho-D-gluconate + NAD+ <=> D-Ribulose 5-phosphate + CO2 + NADH + H+ (R10221, EC 1.1.1.343). Catalysed by 6-phosphogluconate dehydrogenase: N643_09245.
4. D-Ribulose 5-phosphate <=> D-Xylulose 5-phosphate (R01529, EC 5.1.3.1). Catalysed by ribulose-phosphate 3-epimerase: N643_15330.
5. From the product of step 3: D-Ribulose 5-phosphate <=> D-Ribose 5-phosphate. D-Ribose 5-phosphate <=> D-Ribulose 5-phosphate (R01056, EC 5.3.1.6). Catalysed by ribose 5-phosphate isomerase A: N643_13030.
6. D-Ribose 5-phosphate + D-Xylulose 5-phosphate <=> Sedoheptulose 7-phosphate + D-Glyceraldehyde 3-phosphate. Sedoheptulose 7-phosphate + D-Glyceraldehyde 3-phosphate <=> D-Ribose 5-phosphate + D-Xylulose 5-phosphate (R01641, EC 2.2.1.1). Catalysed by transketolase: N643_10405, N643_10410, N643_10935, N643_13185.
7. Sedoheptulose 7-phosphate + D-Glyceraldehyde 3-phosphate <=> D-Erythrose 4-phosphate + D-Fructose 6-phosphate (R08575, EC 2.2.1.2). Catalysed by transaldolase: N643_00030, N643_10930.
8. D-Erythrose 4-phosphate + D-Xylulose 5-phosphate <=> D-Fructose 6-phosphate + D-Glyceraldehyde 3-phosphate. D-Fructose 6-phosphate + D-Glyceraldehyde 3-phosphate <=> D-Erythrose 4-phosphate + D-Xylulose 5-phosphate (R01067, EC 2.2.1.1). Catalysed by transketolase: N643_10405, N643_10410, N643_10935, N643_13185.
9. D-Fructose 6-phosphate <=> alpha-D-Glucose 6-phosphate. alpha-D-Glucose 6-phosphate <=> D-Fructose 6-phosphate (R13199, EC 5.3.1.9). Catalysed by glucose-6-phosphate isomerase: pgi (N643_18505).
10. alpha-D-Glucose 6-phosphate <=> beta-D-Glucose 6-phosphate (R02739, EC 5.3.1.9). Catalysed by glucose-6-phosphate isomerase: pgi.

## Entner-Doudoroff pathway, glucose-6P => glyceraldehyde-3P + pyruvate (module M00008, complete in this genome)
1. beta-D-Glucose 6-phosphate => D-Glucono-1,5-lactone 6-phosphate. Reaction R02736 (N643_08390), as in step 1 of module M00004.
2. D-Glucono-1,5-lactone 6-phosphate => 6-Phospho-D-gluconate. Reaction R02035 (N643_03380), as in step 2 of module M00004.
3. 6-Phospho-D-gluconate => 2-Dehydro-3-deoxy-6-phospho-D-gluconate. 6-Phospho-D-gluconate <=> 2-Dehydro-3-deoxy-6-phospho-D-gluconate + H2O (R02036, EC 4.2.1.12). Catalysed by phosphogluconate dehydratase: N643_08385.
4. 2-Dehydro-3-deoxy-6-phospho-D-gluconate <=> D-Glyceraldehyde 3-phosphate + Pyruvate (R05605, EC 4.1.2.14). Catalysed by 2-dehydro-3-deoxyphosphogluconate aldolase / (4S)-4-hydroxy-2-oxoglutarate aldolase: N643_08380; 2-dehydro-3-deoxy-phosphogluconate aldolase: N643_16620.

## Formaldehyde assimilation, ribulose monophosphate pathway (module M00345, partly present)
1. D-Ribulose 5-phosphate + Formaldehyde <=> D-arabino-Hex-3-ulose 6-phosphate. Reaction R05338. No gene is listed for this step.
2. D-arabino-Hex-3-ulose 6-phosphate <=> D-Fructose 6-phosphate. Reaction R05339. No gene is listed for this step.
3. D-Fructose 6-phosphate => D-Fructose 1,6-bisphosphate. ATP + D-Fructose 6-phosphate <=> ADP + D-Fructose 1,6-bisphosphate (R00756, EC 2.7.1.11). Catalysed by 6-phosphofructokinase 1: N643_17965; 6-phosphofructokinase 2: N643_05630.
4. D-Fructose 1,6-bisphosphate <=> D-Glyceraldehyde 3-phosphate. D-Fructose 1,6-bisphosphate <=> Glycerone phosphate + D-Glyceraldehyde 3-phosphate (R01068, EC 4.1.2.13). Catalysed by fructose-bisphosphate aldolase, class II: N643_13110; fructose-bisphosphate aldolase, class I: N643_09510.

## Further reactions
D-Ribose 5-phosphate <=> 5-Phospho-alpha-D-ribose 1-diphosphate. ATP + D-Ribose 5-phosphate <=> AMP + 5-Phospho-alpha-D-ribose 1-diphosphate (R01049, EC 2.7.6.1). Catalysed by ribose-phosphate pyrophosphokinase: N643_07935.
2-Dehydro-3-deoxy-D-gluconate => 2-Dehydro-3-deoxy-6-phospho-D-gluconate. ATP + 2-Dehydro-3-deoxy-D-gluconate <=> ADP + 2-Dehydro-3-deoxy-6-phospho-D-gluconate (R01541, EC 2.7.1.45). Catalysed by 2-dehydro-3-deoxygluconokinase: N643_15945.
D-Fructose 1,6-bisphosphate => D-Fructose 6-phosphate. D-Fructose 1,6-bisphosphate + H2O <=> D-Fructose 6-phosphate + Orthophosphate (R00762, EC 3.1.3.11). Catalysed by fructose-1,6-bisphosphatase II: N643_13160, N643_18010; fructose-1,6-bisphosphatase I: N643_19530.
alpha-D-Glucose 6-phosphate <=> beta-D-Fructose 6-phosphate (R02740, EC 5.3.1.9). Catalysed by glucose-6-phosphate isomerase: pgi.
D-Gluconic acid => 6-Phospho-D-gluconate. ATP + D-Gluconic acid <=> ADP + 6-Phospho-D-gluconate (R01737, EC 2.7.1.12). Catalysed by gluconokinase: gntK (N643_15580), idnK (N643_19760).
D-Gluconic acid <=> 2-Keto-D-gluconic acid. D-Gluconic acid + NADP+ <=> 2-Keto-D-gluconic acid + NADPH + H+ (R01739, EC 1.1.1.215). Catalysed by glyoxylate/hydroxypyruvate/2-ketogluconate reductase: N643_16115.
D-Ribose <=> D-Ribose 5-phosphate. ATP + D-Ribose <=> ADP + D-Ribose 5-phosphate (R01051, EC 2.7.1.15). Catalysed by ribokinase: N643_07315, N643_17155.
alpha-D-Ribose 1-phosphate <=> D-Ribose 5-phosphate (R01057, EC 5.4.2.2, 5.4.2.7). Catalysed by phosphoglucomutase: N643_02965; phosphopentomutase: N643_20465.
2-Deoxy-D-ribose 1-phosphate <=> 2-Deoxy-D-ribose 5-phosphate (R02749, EC 5.4.2.7). Catalysed by phosphopentomutase: N643_20465.
2-Deoxy-D-ribose 5-phosphate <=> D-Glyceraldehyde 3-phosphate. 2-Deoxy-D-ribose 5-phosphate <=> D-Glyceraldehyde 3-phosphate + Acetaldehyde (R01066, EC 4.1.2.4). Catalysed by deoxyribose-phosphate aldolase: N643_20455.
Deoxyribose <=> 2-Deoxy-D-ribose 5-phosphate. 2-Deoxy-D-ribose 5-phosphate + ADP <=> Deoxyribose + ATP (R02750, EC 2.7.1.15). Catalysed by ribokinase: N643_07315, N643_17155.
D-Glucose => D-Glucono-1,5-lactone. D-Glucose + Ubiquinone <=> D-Glucono-1,5-lactone + Ubiquinol (R06620, EC 1.1.5.2). Catalysed by quinoprotein glucose dehydrogenase: N643_00770.
2-Amino-2-deoxy-D-gluconate => D-Glucosaminate-6-phosphate. 2-Amino-2-deoxy-D-gluconate + Protein N(pi)-phospho-L-histidine <=> D-Glucosaminate-6-phosphate + Protein histidine (R10407, EC 2.7.1.203). Catalysed by D-glucosaminate PTS system EIIA component: N643_16645; D-glucosaminate PTS system EIIB component: N643_16640; D-glucosaminate PTS system EIIC component: N643_16635; D-glucosaminate PTS system EIID component: N643_16630.
D-Glucosaminate-6-phosphate => 2-Dehydro-3-deoxy-6-phospho-D-gluconate. D-Glucosaminate-6-phosphate <=> 2-Dehydro-3-deoxy-6-phospho-D-gluconate + Ammonia (R10408, EC 4.3.1.29). Catalysed by D-glucosaminate-6-phosphate ammonia-lyase: N643_16625.

## Compounds on the reference map, across all species
Pyruvate; D-Glucose; D-Fructose 6-phosphate; D-Ribose 5-phosphate; D-Glyceraldehyde 3-phosphate; 5-Phospho-alpha-D-ribose 1-diphosphate; D-Ribose; 3-Phospho-D-glycerate; D-Glucono-1,5-lactone; D-Ribulose 5-phosphate; 2-Dehydro-3-deoxy-D-gluconate; beta-D-Glucose; D-Xylulose 5-phosphate; D-Gluconic acid; D-Glycerate; D-Erythrose 4-phosphate; 6-Phospho-D-gluconate; D-Fructose 1,6-bisphosphate; D-Glyceraldehyde; alpha-D-Ribose 1-phosphate; 2-Phospho-D-glycerate; alpha-D-Glucose 6-phosphate; 2-Deoxy-D-ribose 1-phosphate; 2-Deoxy-D-ribose 5-phosphate; D-Ribose 1,5-bisphosphate; beta-D-Glucose 6-phosphate; D-Ribulose 1,5-bisphosphate; 6-Phospho-2-dehydro-D-gluconate; D-Glucono-1,5-lactone 6-phosphate; Deoxyribose; Sedoheptulose; 2-Amino-2-deoxy-D-gluconate; 2-Dehydro-3-deoxy-6-phospho-D-gluconate; Sedoheptulose 7-phosphate; D-arabino-Hex-3-ulose 6-phosphate; 2-Keto-D-gluconic acid; D-Glucosaminate-6-phosphate

## Modules complete in this genome
Glucuronate degradation, glucuronate => pyruvate + glyceraldehyde-3P (M00061)
Pentose phosphate pathway (Pentose phosphate cycle) (M00004)
PRPP biosynthesis, ribose-5P => PRPP (M00005)
Pentose phosphate pathway, oxidative phase, glucose-6P => ribulose-5P (M00006)
Pentose phosphate pathway, non-oxidative phase, fructose-6P => ribose-5P (M00007)
Entner-Doudoroff pathway, glucose-6P => glyceraldehyde-3P + pyruvate (M00008)
Galacturonate degradation, bacteria, galacturonate => pyruvate + glyceraldehyde-3P (M00631)

## Related pathways
Glycolysis / Gluconeogenesis; Pentose and glucuronate interconversions; Galactose metabolism; Purine metabolism; Pyrimidine metabolism; Histidine metabolism; Glyoxylate and dicarboxylate metabolism; Vitamin B6 metabolism
